Path2Models BMID000000141131: genome-scale metabolic model of Mahella australiensis (strain DSM 15567 / CIP 107919 / 50-1 BON)
Generated automatically from KEGG and MetaCyc with the SuBliMinaL Toolbox for the Path2Models project (PMID 24180668). The file also holds 1533 placeholder transport steps without genes, one for each metabolite, which are not listed.

The model has 1500 reactions, 3005 metabolites and 1130 genes. Metabolites by compartment: intracellular 1486, extracellular 1486, biomass 33.
The model assigns no subsystems; reactions are grouped by the KEGG pathway of their KEGG reaction, so a group may be only a fragment of its pathway. Arrows are two-way because the pipeline did not curate directions.

Subsystems (reactions, genes):
- Reactions with no subsystem: 608, 378
- Purine metabolism: 87, 100
- Pyrimidine metabolism: 81, 63
- Porphyrin and chlorophyll metabolism: 53, 57
- Fatty acid biosynthesis: 42, 7
- Glycolysis / Gluconeogenesis: 41, 63
- Arginine and proline metabolism: 41, 50
- Pyruvate metabolism: 34, 54
- Amino sugar and nucleotide sugar metabolism: 32, 52
- Cysteine and methionine metabolism: 30, 39
- Phenylalanine, tyrosine and tryptophan biosynthesis: 29, 43
- Methane metabolism: 26, 51
- Pentose phosphate pathway: 26, 55
- Glycine, serine and threonine metabolism: 26, 38
- Galactose metabolism: 25, 30
- Aminoacyl-tRNA biosynthesis: 25, 51
- Alanine, aspartate and glutamate metabolism: 24, 41
- Valine, leucine and isoleucine biosynthesis: 24, 19
- Glyoxylate and dicarboxylate metabolism: 23, 20
- One carbon pool by folate: 23, 22
- Fructose and mannose metabolism: 22, 37
- Citrate cycle (TCA cycle): 22, 30
- Carbon fixation pathways in prokaryotes: 22, 47
- Carbon fixation in photosynthetic organisms: 19, 41
- Starch and sucrose metabolism: 18, 27
- Butanoate metabolism: 18, 22
- Pantothenate and CoA biosynthesis: 18, 21
- Nicotinate and nicotinamide metabolism: 18, 19
- Lysine biosynthesis: 17, 28
- Folate biosynthesis: 17, 12
- Terpenoid backbone biosynthesis: 17, 19
- Peptidoglycan biosynthesis: 16, 24
- Propanoate metabolism: 13, 17
- Ubiquinone and other terpenoid-quinone biosynthesis: 12, 13
- Riboflavin metabolism: 12, 13
- Thiamine metabolism: 11, 12
- Inositol phosphate metabolism: 10, 9
- Pentose and glucuronate interconversions: 10, 19
- Nitrogen metabolism: 10, 12
- Glutathione metabolism: 10, 4
- Histidine metabolism: 10, 18
- Glycerophospholipid metabolism: 10, 13
- Vitamin B6 metabolism: 9, 7
- Biotin metabolism: 9, 6
- Cyanoamino acid metabolism: 8, 7
- Valine, leucine and isoleucine degradation: 8, 13
- Phenylalanine metabolism: 8, 19
- Tyrosine metabolism: 7, 9
- beta-Alanine metabolism: 7, 4
- Benzoate degradation: 7, 10
- D-Glutamine and D-glutamate metabolism: 6, 17
- Glycerolipid metabolism: 6, 17
- Biosynthesis of unsaturated fatty acids: 5, 5
- Ascorbate and aldarate metabolism: 4, 4
- Glucosinolate biosynthesis: 4, 3
- C5-Branched dibasic acid metabolism: 4, 7
- Tryptophan metabolism: 4, 1
- Selenocompound metabolism: 4, 4
- Chloroalkane and chloroalkene degradation: 4, 5
- Taurine and hypotaurine metabolism: 3, 10
- Xylene degradation: 3, 8
- Streptomycin biosynthesis: 3, 5
- Butirosin and neomycin biosynthesis: 3, 6
- Sphingolipid metabolism: 3, 7
- Fatty acid degradation: 3, 8
- Sulfur metabolism: 2, 4
- Novobiocin biosynthesis: 2, 5
- Isoquinoline alkaloid biosynthesis: 2, 3
- Tropane, piperidine and pyridine alkaloid biosynthesis: 2, 4
- Dioxin degradation: 2, 6
- D-Alanine metabolism: 2, 7
- Lipopolysaccharide biosynthesis: 2, 1
- Naphthalene degradation: 2, 2
- Retinol metabolism: 2, 1
- Aminobenzoate degradation: 2, 3
- Benzoxazinoid biosynthesis: 1, 4
- Nitrotoluene degradation: 1, 5
- Zeatin biosynthesis: 1, 1
- Phosphonate and phosphinate metabolism: 1, 1
- Phenylpropanoid biosynthesis: 1, 3
- Biosynthesis of ansamycins: 1, 6
- Bisphenol degradation: 1, 1
- Polycyclic aromatic hydrocarbon degradation: 1, 0
- Chlorocyclohexane and chlorobenzene degradation: 1, 2
- Biosynthesis of type II polyketide products: 1, 2

Biomass reaction BIOMASS_REACTION: glycine + L-tyrosine zwitterion + L-aspartate(1-) + L-lysinium(1+) + L-threonine zwitterion + L-isoleucine zwitterion + L-leucine zwitterion + L-valine zwitterion + L-argininium(1+) + L-asparagine zwitterion + glutamate(1-) + L-glutamine zwitterion + L-proline + L-histidine zwitterion + L-alanine zwitterion + L-serine + L-cysteine zwitterion + L-methionine zwitterion + L-phenylalanine + L-tryptophan zwitterion + AMP + GMP(3-) + CMP + UMP(2-) + dAMP + dGMP(2-) + dCMP(2-) + dTMP + glycogen + ATP => ADP + phosphate + biomass